Glucosinolate biosynthesis in Pseudescherichia vulneris
Subsystem of 566.7 (emmamglass/ProbioticsAndWomensHealth), a genome-scale metabolic model of Pseudescherichia vulneris. It holds 7 reactions and 2 genes.
The model file names no subsystems; reactions are grouped by the subsystem or pathway that their identifiers have in BiGG, VMH, KEGG or MetaCyc, so a group may be only a fragment of its pathway.
The model names genes by KEGG entries, such as ebg:FAI37_00615. These are probably homologs, not this organism's own genes.

reaction | equation | compartment | EC | gene rule | PMID
rxn14382_c: L-methionine:2-oxo-acid aminotransferase | 2-Oxo acid + L-Methionine <-> L-Amino acid + 4-methylthio 2-oxobutyrate | cytosol | 2.6.1.-, 2.6.1.88 | ebg:FAI37_00615 | -
rxn13975_c: 2-(2'-methylthio)ethylmalate hydroxymutase | 2-(2'-Methylthio)ethylmalate <-> 3-(2'-Methylthio)ethylmalate | cytosol | 5.4.4.- | ebg:FAI37_03060 | -
rxn14156_c: 2-(3'-methylthio)heptylmalate hydroxymutase | 2-(7'-Methylthio)heptylmalate <-> 3-(7'-Methylthio)heptylmalate | cytosol | 5.4.4.- | ebg:FAI37_03060 | -
rxn14059_c: 2-(3'-methylthio)butylmalate hydroxymutase | 2-(4'-Methylthio)butylmalate <-> 3-(4'-Methylthio)butylmalate | cytosol | 5.4.4.- | ebg:FAI37_03060 | -
rxn14278_c: 2-(3'-methylthio)pentylmalate hydroxymutase | 2-(5'-Methylthio)pentylmalate <-> 3-(5'-Methylthio)pentylmalate | cytosol | 5.4.4.- | ebg:FAI37_03060 | -
rxn13995_c: 2-(3'-methylthio)hexylmalate hydroxymutase | 2-(6'-Methylthio)hexylmalate <-> 3-(6'-Methylthio)hexylmalate | cytosol | 5.4.4.- | ebg:FAI37_03060 | -
rxn14248_c: 2-(3'-methylthio)propylmalate hydroxymutase | 2-(3'-Methylthio)propylmalate <-> 3-(3'-Methylthio)propylmalate | cytosol | 5.4.4.- | ebg:FAI37_03060 | -

Genes: ebg:FAI37_00615, ebg:FAI37_03060